Model Exported from COBRA Toolbox (hongzhonglu/yeast_GEM_multi_omics_analysis): N-glycan biosynthesis
Organism: Saccharomyces cerevisiae S288C
9 reactions and 18 genes.

1. alpha 1,2-mannosyltransferase (r_0192)
   beta-D-mannosyldiacetylchitobiosyldiphosphodolichol + GDP-alpha-D-mannose + H+ => alpha-D-mannosyl-beta-D-mannosyldiacetylchitobiosyldiphosphodolichol + GDP  (cytoplasm)
   Genes: KTR4 or KTR3 or KRE2 or YUR1 or KTR2 or KTR5 or KTR1 or KTR6
   Note: model.S(604,171) curated (PR #222)

2. dolichyl-phosphate D-mannosyltransferase (r_0361)
   dolichyl phosphate + GDP-alpha-D-mannose => dolichyl D-mannosyl phosphate + GDP + H+  (cytoplasm)
   Genes: DPM1
   Note: model.S(601,318) curated (PR #222)

3. dolichyl-phosphate-mannose--protein mannosyltransferase (r_0362)
   dolichyl D-mannosyl phosphate => dolichyl phosphate + mannan  (cytoplasm)
   Genes: (PMT2 and PMT1) or PMT5 or PMT4 or PMT3
   Note: model.S(602,319) curated (PR #222)

4. Dolichyl-diphosphate phosphohydrolase (r_4250)
   H+ + H2O + Dolichyl diphosphate <=> dolichyl phosphate + phosphate  (cytoplasm)
   Genes: CAX4
   Note: added after new annotation (PR #142) | model.S(602,3615) curated (PR #222)

5. dolichyl beta-D-glucosyl phosphate:D-Glc-alpha-(1->3)-D-Man-alpha-(1->2)-D-Man-alpha-(1->2)-D-Man-alpha-(1->3)-[D-Man-alpha-(1->2)-D-Man-alpha-(1->3)-[D-Man-alpha-(1->2)-D-Man-alpha-(1->6)]-D-Man-alpha-(1->6)]-D-Man-beta-(1->4)-D-GlcNAc-beta-(1->4)-D-GlcNAc-diphosphodolichol alpha-1,3-glucosyltransferase (r_4321)
   H+ + Dolichyl beta-D-glucosyl phosphate + G10598 <=> dolichyl phosphate + G10599  (cytoplasm)
   Genes: ALG8
   Note: added after new annotation (PR #142) | model.S(602,3682) curated (PR #222)

6. Glucosidase 2 subunit alpha (EC 3.2.1.84) (Alpha-glucosidase II subunit alpha) (Glucosidase II subunit alpha) (Reversal of TOR2 lethality protein 2) (r_4165)
   H2O + G00171 <=> D-glucose + G00010  (cytoplasm)
   Genes: ROT2
   Note: added after new annotation (PR #142)

7. Glucosidase 2 subunit alpha (EC 3.2.1.84) (Alpha-glucosidase II subunit alpha) (Glucosidase II subunit alpha) (Reversal of TOR2 lethality protein 2) (r_4166)
   H2O + G00010 <=> D-glucose + G00011  (cytoplasm)
   Genes: ROT2
   Note: added after new annotation (PR #142)

8. GDP-mannose:glycolipid 1,2-alpha-D-mannosyltransferase (r_4310)
   2 GDP-alpha-D-mannose + G00005 <=> 2 H+ + 2 GDP + G10526  (cytoplasm)
   Genes: ALG11
   Note: added after new annotation (PR #142)

9. GDP-mannose:glycolipid 1,2-alpha-D-mannosyltransferase (r_4311)
   2 GDP-alpha-D-mannose + G10526 <=> 2 H+ + 2 GDP + G00006  (cytoplasm)
   Genes: ALG11
   Note: added after new annotation (PR #142)